Biosynthesis of cofactors - Vogesella sp. XCS3
KEGG pathway vox01240
Organism: Vogesella sp. XCS3 (Prokaryotes > Bacteria > Betaproteobacteria > Vogesella)
Derived from the reference map by orthology, which does not show that the pathway is active here.
Only part of this genome's gene assignments is listed here.
Class: Pathway map

Pimeloyl-ACP biosynthesis, BioC-BioH pathway, malonyl-ACP => pimeloyl-ACP (module M00572, complete in this genome)
(1) Malonyl-[acyl-carrier protein] => Malonyl-[acp] methyl ester. S-Adenosyl-L-methionine + Malonyl-[acyl-carrier protein] <=> S-Adenosyl-L-homocysteine + Malonyl-[acp] methyl ester (R09543, EC 2.1.1.197). Catalysed by malonyl-CoA O-methyltransferase: bioC (LCH97_11435).
(2) Malonyl-[acp] methyl ester => 3-Ketoglutaryl-[acp] methyl ester. Malonyl-[acp] methyl ester + Malonyl-[acyl-carrier protein] <=> 3-Ketoglutaryl-[acp] methyl ester + CO2 + Acyl-carrier protein (R10115, EC 2.3.1.179). Catalysed by 3-oxoacyl-[acyl-carrier-protein] synthase II: fabF (LCH97_00030).
(3) 3-Ketoglutaryl-[acp] methyl ester => 3-Hydroxyglutaryl-[acp] methyl ester. 3-Ketoglutaryl-[acp] methyl ester + NADPH + H+ <=> 3-Hydroxyglutaryl-[acp] methyl ester + NADP+ (R10116, EC 1.1.1.100). Catalysed by 3-oxoacyl-[acyl-carrier protein] reductase: fabG (LCH97_00020), fabG (LCH97_16915).
(4) 3-Hydroxyglutaryl-[acp] methyl ester => Enoylglutaryl-[acp] methyl ester. 3-Hydroxyglutaryl-[acp] methyl ester <=> Enoylglutaryl-[acp] methyl ester + H2O (R10117, EC 4.2.1.59). Catalysed by 3-hydroxyacyl-[acyl-carrier-protein] dehydratase: fabZ (LCH97_04020).
(5) Enoylglutaryl-[acp] methyl ester => Glutaryl-[acp] methyl ester. Enoylglutaryl-[acp] methyl ester + NADPH + H+ <=> Glutaryl-[acp] methyl ester + NADP+ (R10118, EC 1.3.1.10). Catalysed by enoyl-[acyl-carrier protein] reductase I: fabI (LCH97_06040), fabI (LCH97_09020).
(6) Glutaryl-[acp] methyl ester => 3-Ketopimeloyl-[acp] methyl ester. Glutaryl-[acp] methyl ester + Malonyl-[acyl-carrier protein] <=> 3-Ketopimeloyl-[acp] methyl ester + CO2 + Acyl-carrier protein (R10119, EC 2.3.1.179). Catalysed by 3-oxoacyl-[acyl-carrier-protein] synthase II: fabF.
(7) 3-Ketopimeloyl-[acp] methyl ester => 3-Hydroxypimeloyl-[acp] methyl ester. 3-Ketopimeloyl-[acp] methyl ester + NADPH + H+ <=> 3-Hydroxypimeloyl-[acp] methyl ester + NADP+ (R10120, EC 1.1.1.100). Catalysed by 3-oxoacyl-[acyl-carrier protein] reductase: fabG.
(8) 3-Hydroxypimeloyl-[acp] methyl ester => Enoylpimeloyl-[acp] methyl ester. 3-Hydroxypimeloyl-[acp] methyl ester <=> Enoylpimeloyl-[acp] methyl ester + H2O (R10121, EC 4.2.1.59). Catalysed by 3-hydroxyacyl-[acyl-carrier-protein] dehydratase: fabZ.
(9) Enoylpimeloyl-[acp] methyl ester => Pimeloyl-[acyl-carrier protein] methyl ester. Enoylpimeloyl-[acp] methyl ester + NADPH + H+ <=> Pimeloyl-[acyl-carrier protein] methyl ester + NADP+ (R10122, EC 1.3.1.10). Catalysed by enoyl-[acyl-carrier protein] reductase I: fabI.
(10) Pimeloyl-[acyl-carrier protein] methyl ester => Pimeloyl-[acyl-carrier protein]. Pimeloyl-[acyl-carrier protein] methyl ester + H2O <=> Pimeloyl-[acyl-carrier protein] + Methanol (R09725, EC 3.1.1.85). Catalysed by pimeloyl-[acyl-carrier protein] methyl ester esterase: bioH (LCH97_11440).

Heme biosynthesis, plants and bacteria, glutamate => heme (module M00121, complete in this genome)
(1) L-Glutamate => L-Glutamyl-tRNA(Glu). tRNA(Glu) + L-Glutamate + ATP <=> L-Glutamyl-tRNA(Glu) + Diphosphate + AMP (R05578, EC 6.1.1.17). Catalysed by glutamyl-tRNA synthetase: gltX (LCH97_00545).
(2) L-Glutamyl-tRNA(Glu) => (S)-4-Amino-5-oxopentanoate. L-Glutamyl-tRNA(Glu) + NADPH + H+ <=> (S)-4-Amino-5-oxopentanoate + tRNA(Glu) + NADP+ (R04109, EC 1.2.1.70). Catalysed by glutamyl-tRNA reductase: hemA (LCH97_11490).
(3) (S)-4-Amino-5-oxopentanoate => 5-Aminolevulinate. 5-Aminolevulinate <=> (S)-4-Amino-5-oxopentanoate (R02272, EC 5.4.3.8). Catalysed by glutamate-1-semialdehyde 2,1-aminomutase: LCH97_03875, hemL (LCH97_13230).
(4) 5-Aminolevulinate => Porphobilinogen. 2 5-Aminolevulinate <=> Porphobilinogen + 2 H2O (R00036, EC 4.2.1.24). Catalysed by porphobilinogen synthase: hemB (LCH97_08840).
(5) Porphobilinogen => Hydroxymethylbilane. 4 Porphobilinogen + H2O <=> Hydroxymethylbilane + 4 Ammonia (R00084, EC 2.5.1.61). Catalysed by hydroxymethylbilane synthase: hemC (LCH97_13635).
(6) Hydroxymethylbilane => Uroporphyrinogen III. Reaction R03165.
(7) Uroporphyrinogen III => Coproporphyrinogen III. Uroporphyrinogen III <=> Coproporphyrinogen III + 4 CO2 (R03197, EC 4.1.1.37). Catalysed by uroporphyrinogen decarboxylase: hemE (LCH97_09370).
(8) Coproporphyrinogen III => Protoporphyrinogen IX. Coproporphyrinogen III + Oxygen <=> Protoporphyrinogen IX + 2 CO2 + 2 H2O (R03220, EC 1.3.3.3). Catalysed by coproporphyrinogen III oxidase: hemF (LCH97_14615). Alternatively: Coproporphyrinogen III + 2 S-Adenosyl-L-methionine <=> Protoporphyrinogen IX + 2 CO2 + 2 L-Methionine + 2 5'-Deoxyadenosine (R06895, EC 1.3.98.3). Catalysed by oxygen-independent coproporphyrinogen III oxidase: hemN (LCH97_16895).
(9) Protoporphyrinogen IX => Protoporphyrin. Reaction R03222 or R09489 or R12605.
(10) Protoporphyrin => Heme. Protoporphyrin + Fe2+ <=> Heme + 2 H+ (R00310, EC 4.98.1.1). Catalysed by protoporphyrin/coproporphyrin ferrochelatase: hemH (LCH97_03765).

Cobalamin biosynthesis, cobyrinate a,c-diamide => cobalamin (module M00122, complete in this genome)
(1) Cob(II)yrinate a,c diamide => Adenosyl cobyrinate a,c diamide. 2 ATP + 2 Cob(II)yrinate a,c diamide + [Reduced NADPH---hemoprotein reductase] <=> 2 Triphosphate + 2 Adenosyl cobyrinate a,c diamide + [Oxidized NADPH---hemoprotein reductase] (R12184, EC 2.5.1.17). Catalysed by cob(I)alamin adenosyltransferase: cobO (LCH97_05355).
(2) Adenosyl cobyrinate a,c diamide => Adenosyl cobyrinate hexaamide. Reaction R05225.
(3) Adenosyl cobyrinate hexaamide => Adenosyl cobinamide. ATP + Adenosyl cobyrinate hexaamide + (R)-1-Aminopropan-2-ol <=> ADP + Orthophosphate + Adenosyl cobinamide (R07302, EC 6.3.1.10). Catalysed by cobalamin biosynthesis protein CobC: cobD (LCH97_05370).
(4) Adenosyl cobinamide => Adenosyl cobinamide phosphate. Adenosyl cobinamide + ATP <=> Adenosyl cobinamide phosphate + ADP (R05221, EC 2.7.1.156). Catalysed by adenosylcobinamide kinase / adenosylcobinamide-phosphate guanylyltransferase: cobU (LCH97_11955). Alternatively: Adenosyl cobinamide + GTP <=> Adenosyl cobinamide phosphate + GDP (R06558, EC 2.7.1.156). Catalysed by adenosylcobinamide kinase / adenosylcobinamide-phosphate guanylyltransferase: cobU.
- Alternative to steps 3-4: Adenosyl cobyrinate hexaamide => Adenosyl cobinamide phosphate. Adenosyl cobyrinate hexaamide + D-1-Aminopropan-2-ol O-phosphate + ATP <=> Adenosyl cobinamide phosphate + ADP + Orthophosphate (R06529, EC 6.3.1.10). Catalysed by cobalamin biosynthesis protein CobC: cobD.
(5) Adenosyl cobinamide phosphate => Adenosine-GDP-cobinamide. Adenosyl cobinamide phosphate + GTP <=> Adenosine-GDP-cobinamide + Diphosphate (R05222, EC 2.7.7.62). Catalysed by adenosylcobinamide kinase / adenosylcobinamide-phosphate guanylyltransferase: cobU.
(6) New starting compound: Dimethylbenzimidazole => N1-(5-Phospho-alpha-D-ribosyl)-5,6-dimethylbenzimidazole. Nicotinate D-ribonucleotide + Dimethylbenzimidazole <=> Nicotinate + N1-(5-Phospho-alpha-D-ribosyl)-5,6-dimethylbenzimidazole + H+ (R04148, EC 2.4.2.21). Catalysed by nicotinate-nucleotide--dimethylbenzimidazole phosphoribosyltransferase: cobT (LCH97_11965).
(7) N1-(5-Phospho-alpha-D-ribosyl)-5,6-dimethylbenzimidazole => alpha-Ribazole. Reaction R04594.
(8) Adenosine-GDP-cobinamide + alpha-Ribazole => Cobamide coenzyme. Reaction R05223.

Ubiquinone biosynthesis, prokaryotes, chorismate (+ polyprenyl-PP) => ubiquinol (module M00117, complete in this genome)
(1) Chorismate <=> 4-Hydroxybenzoate. Reaction R01302.
(2) 4-Hydroxybenzoate + all-trans-Polyprenyl diphosphate => 4-Hydroxy-3-polyprenylbenzoate. all-trans-Polyprenyl diphosphate + 4-Hydroxybenzoate <=> 4-Hydroxy-3-polyprenylbenzoate + Diphosphate (R05000, EC 2.5.1.39). Catalysed by 4-hydroxybenzoate polyprenyltransferase: ubiA (LCH97_00385).
(3) 4-Hydroxy-3-polyprenylbenzoate => 2-Polyprenylphenol. 2-Polyprenylphenol + CO2 <=> 4-Hydroxy-3-polyprenylbenzoate (R04985, EC 4.1.1.98). Catalysed by 4-hydroxy-3-polyprenylbenzoate decarboxylase: ubiD (LCH97_14530).
(4) 2-Polyprenylphenol => 2-Polyprenyl-6-hydroxyphenol. Reaction R08768.
(5) 2-Polyprenyl-6-hydroxyphenol => 2-Polyprenyl-6-methoxyphenol. 2-Polyprenyl-6-hydroxyphenol + S-Adenosyl-L-methionine <=> 2-Polyprenyl-6-methoxyphenol + S-Adenosyl-L-homocysteine (R08769, EC 2.1.1.222). Catalysed by 2-polyprenyl-6-hydroxyphenyl methylase / 3-demethylubiquinone-9 3-methyltransferase: ubiG (LCH97_08520).
(6) 2-Polyprenyl-6-methoxyphenol => 2-Methoxy-6-all-trans-polyprenyl-1,4-benzoquinol. Reaction R12658.
(7) 2-Methoxy-6-all-trans-polyprenyl-1,4-benzoquinol => 5-Methoxy-2-methyl-3-(all-trans-polyprenyl)benzene-1,4-diol. S-Adenosyl-L-methionine + 2-Methoxy-6-all-trans-polyprenyl-1,4-benzoquinol <=> S-Adenosyl-L-homocysteine + 5-Methoxy-2-methyl-3-(all-trans-polyprenyl)benzene-1,4-diol (R09737, EC 2.1.1.201). Catalysed by demethylmenaquinone methyltransferase / 2-methoxy-6-polyprenyl-1,4-benzoquinol methylase: ubiE (LCH97_09295).
(8) 5-Methoxy-2-methyl-3-(all-trans-polyprenyl)benzene-1,4-diol => 3-Demethylubiquinol. Reaction R12067.
(9) 3-Demethylubiquinol => Ubiquinol. S-Adenosyl-L-methionine + 3-Demethylubiquinol <=> S-Adenosyl-L-homocysteine + Ubiquinol (R12657, EC 2.1.1.64). Catalysed by 2-polyprenyl-6-hydroxyphenyl methylase / 3-demethylubiquinone-9 3-methyltransferase: ubiG.

Biotin biosynthesis, pimeloyl-ACP/CoA => biotin (module M00123, complete in this genome)
(1) Pimeloyl-[acyl-carrier protein] => 8-Amino-7-oxononanoate. Pimeloyl-[acyl-carrier protein] + L-Alanine <=> 8-Amino-7-oxononanoate + Acyl-carrier protein + CO2 (R10124, EC 2.3.1.47). Catalysed by 8-amino-7-oxononanoate synthase: bioF (LCH97_11450).
(2) New starting compound: Pimeloyl-CoA => 8-Amino-7-oxononanoate. Pimeloyl-CoA + L-Alanine <=> 8-Amino-7-oxononanoate + CoA + CO2 (R03210, EC 2.3.1.47). Catalysed by 8-amino-7-oxononanoate synthase: bioF.
(3) 8-Amino-7-oxononanoate => 7,8-Diaminononanoate. S-Adenosyl-L-methionine + 8-Amino-7-oxononanoate <=> S-Adenosyl-4-methylthio-2-oxobutanoate + 7,8-Diaminononanoate (R03231, EC 2.6.1.62). Catalysed by adenosylmethionine---8-amino-7-oxononanoate aminotransferase: bioA (LCH97_10890).
(4) 7,8-Diaminononanoate => Dethiobiotin. ATP + 7,8-Diaminononanoate + CO2 <=> ADP + Orthophosphate + Dethiobiotin (R03182, EC 6.3.3.3). Catalysed by dethiobiotin synthetase: bioD (LCH97_13950).
(5) Dethiobiotin => Biotin. Dethiobiotin + Sulfur donor + 2 S-Adenosyl-L-methionine + 2 e- + 2 H+ <=> Biotin + 2 L-Methionine + 2 5'-Deoxyadenosine (R01078, EC 2.8.1.6). Catalysed by biotin synthase: bioB (LCH97_11455).

Coenzyme A biosynthesis, pantothenate => CoA (module M00120, complete in this genome)
(1) Pantothenate => D-4'-Phosphopantothenate. Reaction R03018.
(2) D-4'-Phosphopantothenate => (R)-4'-Phosphopantothenoyl-L-cysteine. CTP + D-4'-Phosphopantothenate + L-Cysteine <=> CMP + Diphosphate + (R)-4'-Phosphopantothenoyl-L-cysteine (R04231, EC 6.3.2.5). Catalysed by phosphopantothenoylcysteine decarboxylase / phosphopantothenate---cysteine ligase: coaBC (LCH97_06710).
(3) (R)-4'-Phosphopantothenoyl-L-cysteine => Pantetheine 4'-phosphate. (R)-4'-Phosphopantothenoyl-L-cysteine <=> Pantetheine 4'-phosphate + CO2 (R03269, EC 4.1.1.36). Catalysed by phosphopantothenoylcysteine decarboxylase / phosphopantothenate---cysteine ligase: coaBC.
(4) Pantetheine 4'-phosphate => Dephospho-CoA. ATP + Pantetheine 4'-phosphate <=> Diphosphate + Dephospho-CoA (R03035, EC 2.7.7.3). Catalysed by pantetheine-phosphate adenylyltransferase: coaD (LCH97_09415).
(5) Dephospho-CoA => CoA. ATP + Dephospho-CoA <=> ADP + CoA (R00130, EC 2.7.1.24). Catalysed by dephospho-CoA kinase: coaE (LCH97_09675).

Lipoic acid biosynthesis, plants and bacteria, octanoyl-ACP => dihydrolipoyl-E2/H (module M00881, complete in this genome)
(1) Octanoyl-[acp] => [Lipoyl-carrier protein E2]-N6-octanoyl-L-lysine. Octanoyl-[acp] + Lipoyl-carrier protein E2 <=> [Lipoyl-carrier protein E2]-N6-octanoyl-L-lysine + Acyl-carrier protein (R12427, EC 2.3.1.181). Catalysed by lipoyl(octanoyl) transferase: lipB (LCH97_04155).
(2) [Lipoyl-carrier protein E2]-N6-octanoyl-L-lysine => Enzyme N6-(dihydrolipoyl)lysine. [Lipoyl-carrier protein E2]-N6-octanoyl-L-lysine + [Fe-S] cluster scaffold protein carrying a [4Fe-4S]2+ cluster + 2 S-Adenosyl-L-methionine + 2 Reduced [2Fe-2S] ferredoxin + 8 H+ <=> Enzyme N6-(dihydrolipoyl)lysine + [Fe-S] cluster scaffold protein + 2 Hydrogen sulfide + 4 Fe2+ + 2 L-Methionine + 2 5'-Deoxyadenosine + 2 Oxidized [2Fe-2S] ferredoxin (R12423, EC 2.8.1.8). Catalysed by lipoyl synthase: lipA (LCH97_04150).
(3) From the substrate of step 1: Octanoyl-[acp] => [Glycine cleavage system H]-N6-octanoyl-L-lysine. Octanoyl-[acp] + Glycine cleavage system H <=> [Glycine cleavage system H]-N6-octanoyl-L-lysine + Acyl-carrier protein (R12428, EC 2.3.1.181). Catalysed by lipoyl(octanoyl) transferase: lipB.
(4) [Glycine cleavage system H]-N6-octanoyl-L-lysine => Dihydrolipoylprotein. [Glycine cleavage system H]-N6-octanoyl-L-lysine + [Fe-S] cluster scaffold protein carrying a [4Fe-4S]2+ cluster + 2 S-Adenosyl-L-methionine + 2 Reduced [2Fe-2S] ferredoxin + 8 H+ <=> Dihydrolipoylprotein + [Fe-S] cluster scaffold protein + 2 Hydrogen sulfide + 4 Fe2+ + 2 L-Methionine + 2 5'-Deoxyadenosine + 2 Oxidized [2Fe-2S] ferredoxin (R12424, EC 2.8.1.8). Catalysed by lipoyl synthase: lipA.

Adenine ribonucleotide biosynthesis, IMP => ADP,ATP (module M00049, complete in this genome)
(1) IMP => N6-(1,2-Dicarboxyethyl)-AMP. Reaction R01135.
(2) N6-(1,2-Dicarboxyethyl)-AMP => AMP. N6-(1,2-Dicarboxyethyl)-AMP <=> Fumarate + AMP (R01083, EC 4.3.2.2). Catalysed by adenylosuccinate lyase: purB (LCH97_09725).
(3) AMP => ADP. ATP + AMP <=> 2 ADP (R00127, EC 2.7.4.3). Catalysed by adenylate kinase: adk (LCH97_08625).
(4) ADP => ATP. ATP + NDP <=> ADP + Nucleoside triphosphate (R00331, EC 2.7.4.6). Catalysed by nucleoside-diphosphate kinase: ndk (LCH97_07390).

Glutathione biosynthesis, glutamate => glutathione (module M00118, complete in this genome)
(1) L-Glutamate => gamma-L-Glutamyl-L-cysteine. ATP + L-Glutamate + L-Cysteine <=> ADP + Orthophosphate + gamma-L-Glutamyl-L-cysteine (R00894, EC 6.3.2.2). Catalysed by glutamate---cysteine ligase: gshA (LCH97_10365).
(2) gamma-L-Glutamyl-L-cysteine => Glutathione. ATP + gamma-L-Glutamyl-L-cysteine + Glycine <=> ADP + Orthophosphate + Glutathione (R00497, EC 6.3.2.3). Catalysed by glutathione synthase: gshB (LCH97_10360).

Siroheme biosynthesis, glutamyl-tRNA => siroheme (module M00846, partly present)
(1) L-Glutamyl-tRNA(Glu) => (S)-4-Amino-5-oxopentanoate. Reaction R04109 (hemA), as in step 2 of module M00121.
(2) (S)-4-Amino-5-oxopentanoate => 5-Aminolevulinate. Reaction R02272 (LCH97_03875, hemL), as in step 3 of module M00121.
(3) 5-Aminolevulinate => Porphobilinogen. Reaction R00036 (hemB), as in step 4 of module M00121.
(4) Porphobilinogen => Hydroxymethylbilane. Reaction R00084 (hemC), as in step 5 of module M00121.
(5) Hydroxymethylbilane => Uroporphyrinogen III. Reaction R03165.
(6) Uroporphyrinogen III => Precorrin 2. 2 S-Adenosyl-L-methionine + Uroporphyrinogen III <=> 2 S-Adenosyl-L-homocysteine + Precorrin 2 (R03194, EC 2.1.1.107). Catalysed by uroporphyrin-III C-methyltransferase / precorrin-2 dehydrogenase / sirohydrochlorin ferrochelatase: cysG (LCH97_14725); uroporphyrin-III C-methyltransferase: cobA (LCH97_02105), cobA (LCH97_16155).
(7) Precorrin 2 => Sirohydrochlorin. Precorrin 2 + NAD+ <=> Sirohydrochlorin + NADH + H+ (R03947, EC 1.3.1.76). Catalysed by uroporphyrin-III C-methyltransferase / precorrin-2 dehydrogenase / sirohydrochlorin ferrochelatase: cysG.
(8) Sirohydrochlorin => Siroheme. Siroheme + 2 H+ <=> Fe2+ + Sirohydrochlorin (R02864, EC 4.99.1.4). Catalysed by uroporphyrin-III C-methyltransferase / precorrin-2 dehydrogenase / sirohydrochlorin ferrochelatase: cysG.

De novo pyrimidine biosynthesis, glutamine (+ PRPP) => UMP (module M00051, partly present)
(1) L-Glutamine => Carbamoyl phosphate. 2 ATP + L-Glutamine + HCO3- + H2O <=> 2 ADP + Orthophosphate + L-Glutamate + Carbamoyl phosphate (R00575, EC 6.3.5.5). Catalysed by carbamoyl-phosphate synthase large subunit: carB (LCH97_09550); carbamoyl-phosphate synthase small subunit: carA (LCH97_09560).
(2) Carbamoyl phosphate => N-Carbamoyl-L-aspartate. Carbamoyl phosphate + L-Aspartate <=> Orthophosphate + N-Carbamoyl-L-aspartate (R01397, EC 2.1.3.2). Catalysed by aspartate carbamoyltransferase catalytic subunit: pyrB (LCH97_12740); aspartate carbamoyltransferase regulatory subunit: pyrI (LCH97_12735).
(3) N-Carbamoyl-L-aspartate => (S)-Dihydroorotate. (S)-Dihydroorotate + H2O <=> N-Carbamoyl-L-aspartate (R01993, EC 3.5.2.3). Catalysed by dihydroorotase: LCH97_02555.
(4) (S)-Dihydroorotate => Orotate. Reaction R01867 or R01868 or R01869.
(5) Orotate + 5-Phospho-alpha-D-ribose 1-diphosphate => Orotidine 5'-phosphate. Orotidine 5'-phosphate + Diphosphate <=> Orotate + 5-Phospho-alpha-D-ribose 1-diphosphate (R01870, EC 2.4.2.10). Catalysed by orotate phosphoribosyltransferase: pyrE (LCH97_14585).
(6) Orotidine 5'-phosphate => UMP. Orotidine 5'-phosphate <=> UMP + CO2 (R00965, EC 4.1.1.23). Catalysed by orotidine-5'-phosphate decarboxylase: pyrF (LCH97_00110).

Pyridoxal phosphate biosynthesis, erythrose-4P => pyridoxal-P (module M00124, partly present)
(1) D-Erythrose 4-phosphate <=> 4-Phospho-D-erythronate. Reaction R01825.
(2) 4-Phospho-D-erythronate <=> 2-Oxo-3-hydroxy-4-phosphobutanoate. Reaction R04210.
(3) 2-Oxo-3-hydroxy-4-phosphobutanoate <=> O-Phospho-4-hydroxy-L-threonine. O-Phospho-4-hydroxy-L-threonine + 2-Oxoglutarate <=> 2-Oxo-3-hydroxy-4-phosphobutanoate + L-Glutamate (R05085, EC 2.6.1.52). Catalysed by phosphoserine aminotransferase: serC (LCH97_05245).
(4) O-Phospho-4-hydroxy-L-threonine => 2-Amino-3-oxo-4-phosphonooxybutyrate. O-Phospho-4-hydroxy-L-threonine + NAD+ <=> 2-Amino-3-oxo-4-phosphonooxybutyrate + NADH + H+ (R05681, EC 1.1.1.262). Catalysed by 4-hydroxythreonine-4-phosphate dehydrogenase: pdxA (LCH97_10975).
(5) 2-Amino-3-oxo-4-phosphonooxybutyrate => 3-Amino-2-oxopropyl phosphate. 2-Amino-3-oxo-4-phosphonooxybutyrate <=> 3-Amino-2-oxopropyl phosphate + CO2 (R07406, EC 1.1.1.262). Catalysed by 4-hydroxythreonine-4-phosphate dehydrogenase: pdxA.
(6) 3-Amino-2-oxopropyl phosphate => Pyridoxine phosphate. 3-Amino-2-oxopropyl phosphate + 1-Deoxy-D-xylulose 5-phosphate <=> Pyridoxine phosphate + Orthophosphate + 2 H2O (R05838, EC 2.6.99.2). Catalysed by pyridoxine 5-phosphate synthase: pdxJ (LCH97_02810).
(7) Pyridoxine phosphate => Pyridoxal phosphate. Pyridoxine phosphate + Oxygen <=> Hydrogen peroxide + Pyridoxal phosphate (R00278, EC 1.4.3.5). Catalysed by pyridoxamine 5'-phosphate oxidase: pdxH (LCH97_11510).

NAD biosynthesis, aspartate => quinolinate => NAD (module M00115, partly present)
(1) L-Aspartate => Iminoaspartate. L-Aspartate + Oxygen <=> Iminoaspartate + Hydrogen peroxide (R00481, EC 1.4.3.16). Catalysed by L-aspartate oxidase: nadB (LCH97_06075).
(2) Iminoaspartate => Quinolinate. Quinolinate + 2 H2O + Orthophosphate <=> Iminoaspartate + Glycerone phosphate (R04292, EC 2.5.1.72). Catalysed by quinolinate synthase: nadA (LCH97_15845).
(3) Quinolinate => Nicotinate D-ribonucleotide. Nicotinate D-ribonucleotide + Diphosphate + CO2 <=> Quinolinate + 5-Phospho-alpha-D-ribose 1-diphosphate (R03348, EC 2.4.2.19). Catalysed by nicotinate-nucleotide pyrophosphorylase (carboxylating): nadC (LCH97_06015).
(4) Nicotinate D-ribonucleotide => Deamino-NAD+. ATP + Nicotinate D-ribonucleotide <=> Diphosphate + Deamino-NAD+ (R03005, EC 2.7.7.18). Catalysed by nicotinate-nucleotide adenylyltransferase: nadD (LCH97_11865).
(5) Deamino-NAD+ => NAD+. Reaction R00189 or R00257.

Pyrimidine ribonucleotide biosynthesis, UMP => UDP/UTP,CDP/CTP (module M00052, partly present)
(1) UMP <=> UDP. ATP + UMP <=> ADP + UDP (R00158, EC 2.7.4.22). Catalysed by uridylate kinase: pyrH (LCH97_04065).
(2) UDP <=> UTP. ATP + UDP <=> ADP + UTP (R00156, EC 2.7.4.6). Catalysed by nucleoside-diphosphate kinase: ndk.
(3) UTP => CTP. Reaction R00571 or R00573.
(4) CTP <=> CDP. ATP + CDP <=> ADP + CTP (R00570, EC 2.7.4.6). Catalysed by nucleoside-diphosphate kinase: ndk.

C1-unit interconversion, prokaryotes (module M00140, partly present)
(1) Tetrahydrofolate => 5,10-Methylenetetrahydrofolate. 5,10-Methylenetetrahydrofolate + Glycine + H2O <=> Tetrahydrofolate + L-Serine (R00945, EC 2.1.2.1). Catalysed by glycine hydroxymethyltransferase: LCH97_01995.
(2) 5,10-Methylenetetrahydrofolate <=> 5,10-Methenyltetrahydrofolate. 5,10-Methylenetetrahydrofolate + NADP+ <=> 5,10-Methenyltetrahydrofolate + NADPH (R01220, EC 1.5.1.5). Catalysed by methylenetetrahydrofolate dehydrogenase (NADP+) / methenyltetrahydrofolate cyclohydrolase: folD (LCH97_08025).
(3) 5,10-Methenyltetrahydrofolate <=> 10-Formyltetrahydrofolate. 5,10-Methenyltetrahydrofolate + H2O <=> 10-Formyltetrahydrofolate + H+ (R01655, EC 3.5.4.9). Catalysed by methylenetetrahydrofolate dehydrogenase (NADP+) / methenyltetrahydrofolate cyclohydrolase: folD.
(4) 10-Formyltetrahydrofolate => Tetrahydrofolate. Reaction R00943.

Pantothenate biosynthesis, valine/L-aspartate => pantothenate (module M00119, partly present)
(1) L-Valine <=> 3-Methyl-2-oxobutanoic acid. Reaction R01214.
(2) 3-Methyl-2-oxobutanoic acid => 2-Dehydropantoate. 5,10-Methylenetetrahydrofolate + 3-Methyl-2-oxobutanoic acid + H2O <=> Tetrahydrofolate + 2-Dehydropantoate (R01226, EC 2.1.2.11). Catalysed by 3-methyl-2-oxobutanoate hydroxymethyltransferase: panB (LCH97_05970).
(3) 2-Dehydropantoate => (R)-Pantoate. Reaction R02472.
(4) New starting compound: L-Aspartate => beta-Alanine. L-Aspartate <=> beta-Alanine + CO2 (R00489, EC 4.1.1.11). Catalysed by aspartate 1-decarboxylase: LCH97_05960.
(5) (R)-Pantoate + beta-Alanine => Pantothenate. ATP + (R)-Pantoate + beta-Alanine <=> AMP + Diphosphate + Pantothenate (R02473, EC 6.3.2.1). Catalysed by pantoate--beta-alanine ligase: panC (LCH97_05965).

Thiamine biosynthesis, archaea, AIR (+ NAD+) => TMP/TPP (module M00896, partly present)
(1) Glycine + NAD+ => ADP-5-ethyl-4-methylthiazole-2-carboxylate. Reaction R12026.
(2) ADP-5-ethyl-4-methylthiazole-2-carboxylate => 2-(2-Carboxy-4-methylthiazol-5-yl)ethyl phosphate. Reaction R10711.
(3) New starting compound: Aminoimidazole ribotide => 4-Amino-2-methyl-5-(phosphooxymethyl)pyrimidine. Aminoimidazole ribotide + S-Adenosyl-L-methionine <=> 4-Amino-2-methyl-5-(phosphooxymethyl)pyrimidine + 5'-Deoxyadenosine + L-Methionine + Formate + CO (R03472, EC 4.1.99.17). Catalysed by phosphomethylpyrimidine synthase: thiC (LCH97_13020).
(4) 4-Amino-2-methyl-5-(phosphooxymethyl)pyrimidine => 4-Amino-5-hydroxymethyl-2-methylpyrimidine diphosphate. Reaction R04509.
(5) 4-Amino-5-hydroxymethyl-2-methylpyrimidine diphosphate + 2-(2-Carboxy-4-methylthiazol-5-yl)ethyl phosphate => Thiamin monophosphate. 4-Amino-5-hydroxymethyl-2-methylpyrimidine diphosphate + 2-(2-Carboxy-4-methylthiazol-5-yl)ethyl phosphate <=> Thiamin monophosphate + Diphosphate + CO2 (R10712, EC 2.5.1.3). Catalysed by thiamine-phosphate pyrophosphorylase: thiE (LCH97_13180).
(6) Thiamin monophosphate => Thiamin diphosphate. ATP + Thiamin monophosphate <=> ADP + Thiamin diphosphate (R00617, EC 2.7.4.16). Catalysed by thiamine-monophosphate kinase: thiL (LCH97_05480).

Further reactions
- GTP => 2,5-Diamino-6-(5-phospho-D-ribosylamino)pyrimidin-4(3H)-one. GTP + 4 H2O <=> Formate + 2,5-Diamino-6-(5-phospho-D-ribosylamino)pyrimidin-4(3H)-one + 2 Orthophosphate (R00425, EC 3.5.4.25). Catalysed by GTP cyclohydrolase II: ribA (LCH97_06235); 3,4-dihydroxy 2-butanone 4-phosphate synthase / GTP cyclohydrolase II: ribB (LCH97_05495).
- 2,5-Diamino-6-(5-phospho-D-ribosylamino)pyrimidin-4(3H)-one => 5-Amino-6-(5'-phosphoribosylamino)uracil. 2,5-Diamino-6-(5-phospho-D-ribosylamino)pyrimidin-4(3H)-one + H2O <=> 5-Amino-6-(5'-phosphoribosylamino)uracil + Ammonia (R03459, EC 3.5.4.26). Catalysed by diaminohydroxyphosphoribosylaminopyrimidine deaminase / 5-amino-6-(5-phosphoribosylamino)uracil reductase: ribD (LCH97_00150).
- 5-Amino-6-(5'-phosphoribosylamino)uracil => 5-Amino-6-(5'-phospho-D-ribitylamino)uracil. 5-Amino-6-(5'-phospho-D-ribitylamino)uracil + NADP+ <=> 5-Amino-6-(5'-phosphoribosylamino)uracil + NADPH + H+ (R03458, EC 1.1.1.193). Catalysed by diaminohydroxyphosphoribosylaminopyrimidine deaminase / 5-amino-6-(5-phosphoribosylamino)uracil reductase: ribD.
- D-Ribulose 5-phosphate => L-3,4-Dihydroxybutan-2-one 4-phosphate. D-Ribulose 5-phosphate <=> L-3,4-Dihydroxybutan-2-one 4-phosphate + Formate (R07281, EC 4.1.99.12). Catalysed by 3,4-dihydroxy 2-butanone 4-phosphate synthase / GTP cyclohydrolase II: ribB.
- 5-Amino-6-(1-D-ribitylamino)uracil + L-3,4-Dihydroxybutan-2-one 4-phosphate => 6,7-Dimethyl-8-(D-ribityl)lumazine. 5-Amino-6-(1-D-ribitylamino)uracil + L-3,4-Dihydroxybutan-2-one 4-phosphate <=> 6,7-Dimethyl-8-(D-ribityl)lumazine + 2 H2O + Orthophosphate (R04457, EC 2.5.1.78). Catalysed by 6,7-dimethyl-8-ribityllumazine synthase: ribH (LCH97_05490).
- Demethylmenaquinol => Menaquinol. Demethylmenaquinol + S-Adenosyl-L-methionine <=> Menaquinol + S-Adenosyl-L-homocysteine (R09736, EC 2.1.1.163). Catalysed by demethylmenaquinone methyltransferase / 2-methoxy-6-polyprenyl-1,4-benzoquinol methylase: ubiE.
- Coproporphyrin III => Fe-coproporphyrin III. Fe-coproporphyrin III + 2 H+ <=> Coproporphyrin III + Fe2+ (R11329, EC 4.99.1.9). Catalysed by protoporphyrin/coproporphyrin ferrochelatase: hemH.
- L-Formylkynurenine => L-Kynurenine. L-Formylkynurenine + H2O <=> Formate + L-Kynurenine (R01959, EC 3.5.1.9). Catalysed by arylformamidase: kynB (LCH97_11630).
- 3-Hydroxy-L-kynurenine => 3-Hydroxyanthranilate. 3-Hydroxy-L-kynurenine + H2O <=> 3-Hydroxyanthranilate + L-Alanine (R02668, EC 3.7.1.3). Catalysed by kynureninase: kynU (LCH97_12900).
- 7,8-Dihydroneopterin => 6-(Hydroxymethyl)-7,8-dihydropterin. 7,8-Dihydroneopterin <=> Glycolaldehyde + 6-(Hydroxymethyl)-7,8-dihydropterin (R03504, EC 4.1.2.25). Catalysed by 7,8-dihydroneopterin aldolase/epimerase/oxygenase: folB (LCH97_15790).
- 6-(Hydroxymethyl)-7,8-dihydropterin => Dihydropteroate. 6-(Hydroxymethyl)-7,8-dihydropterin + 4-Aminobenzoate <=> Dihydropteroate + H2O (R03066, EC 2.5.1.15). Catalysed by dihydropteroate synthase: folP (LCH97_09520).
- 6-Hydroxymethyl-7,8-dihydropterin diphosphate => Dihydropteroate. 6-Hydroxymethyl-7,8-dihydropterin diphosphate + 4-Aminobenzoate <=> Diphosphate + Dihydropteroate (R03067, EC 2.5.1.15). Catalysed by dihydropteroate synthase: folP.
- Dihydropteroate => Dihydrofolate. ATP + Dihydropteroate + L-Glutamate <=> ADP + Orthophosphate + Dihydrofolate (R02237, EC 6.3.2.12, 6.3.2.17). Catalysed by dihydrofolate synthase / folylpolyglutamate synthase: folC (LCH97_03040).
- D-Glucose 1-phosphate => UDP-glucose. UTP + D-Glucose 1-phosphate <=> Diphosphate + UDP-glucose (R00289, EC 2.7.7.9). Catalysed by UTP--glucose-1-phosphate uridylyltransferase: galU (LCH97_10040).
- Futalosine => Dehypoxanthine futalosine. Futalosine + H2O <=> Dehypoxanthine futalosine + Hypoxanthine (R08587, EC 3.2.2.26). Catalysed by futalosine hydrolase: LCH97_11735.
- GTP => (8S)-3',8-Cyclo-7,8-dihydroguanosine 5'-triphosphate. GTP + S-Adenosyl-L-methionine + Reduced acceptor <=> (8S)-3',8-Cyclo-7,8-dihydroguanosine 5'-triphosphate + 5'-Deoxyadenosine + L-Methionine + Acceptor (R09394, EC 4.1.99.22). Catalysed by GTP 3',8-cyclase: moaA (LCH97_05110), moaA (LCH97_16140).
- (8S)-3',8-Cyclo-7,8-dihydroguanosine 5'-triphosphate => Precursor Z. (8S)-3',8-Cyclo-7,8-dihydroguanosine 5'-triphosphate + H2O <=> Precursor Z + Diphosphate (R11372, EC 4.6.1.17). Catalysed by cyclic pyranopterin monophosphate synthase: moaC (LCH97_03960), moaC (LCH97_16110).
- Molybdopterin => Adenylated molybdopterin. ATP + Molybdopterin <=> Diphosphate + Adenylated molybdopterin (R09726, EC 2.7.7.75). Catalysed by molybdopterin adenylyltransferase: mog (LCH97_03125).
- 8-Amino-7-(carboxyamino)nonanoate => Dethiobiotin. 8-Amino-7-(carboxyamino)nonanoate + ATP <=> Dethiobiotin + ADP + Orthophosphate (R12934, EC 6.3.3.3). Catalysed by dethiobiotin synthetase: bioD.
- 7,8-Dihydroneopterin 3'-triphosphate => Dihydroneopterin phosphate. 7,8-Dihydroneopterin 3'-triphosphate + H2O <=> Dihydroneopterin phosphate + Diphosphate (R04638, EC 3.6.1.67). Catalysed by dihydroneopterin triphosphate diphosphatase: nudB (LCH97_01645).
- 4-Amino-4-deoxychorismate => 4-Aminobenzoate. 4-Amino-4-deoxychorismate <=> 4-Aminobenzoate + Pyruvate (R05553, EC 4.1.3.38). Catalysed by 4-amino-4-deoxychorismate lyase: pabC (LCH97_00045).
- GTP => 7,8-Dihydroneopterin 3'-triphosphate. GTP + H2O <=> 7,8-Dihydroneopterin 3'-triphosphate + Formate (R00424, EC 3.5.4.16). Catalysed by GTP cyclohydrolase IB: folE2 (LCH97_01470).
- 4-Methyl-5-(2-phosphooxyethyl)thiazole + 4-Amino-5-hydroxymethyl-2-methylpyrimidine diphosphate => Thiamin monophosphate. 4-Amino-5-hydroxymethyl-2-methylpyrimidine diphosphate + 4-Methyl-5-(2-phosphooxyethyl)thiazole <=> Diphosphate + Thiamin monophosphate (R03223, EC 2.5.1.3). Catalysed by thiamine-phosphate pyrophosphorylase: thiE.
- Tetrahydrofolate <=> THF-L-glutamate. ATP + Tetrahydrofolate + L-Glutamate <=> ADP + Orthophosphate + THF-L-glutamate (R00942, EC 6.3.2.17). Catalysed by dihydrofolate synthase / folylpolyglutamate synthase: folC.
- Enzyme N6-(dihydrolipoyl)lysine <=> Enzyme N6-(lipoyl)lysine. Enzyme N6-(dihydrolipoyl)lysine + NAD+ <=> Enzyme N6-(lipoyl)lysine + NADH + H+ (R07618, EC 1.8.1.4). Catalysed by dihydrolipoyl dehydrogenase: lpdA (LCH97_08400), lpdA (LCH97_11825).
- L-Methionine => S-Adenosyl-L-methionine. Orthophosphate + Diphosphate + S-Adenosyl-L-methionine <=> ATP + L-Methionine + H2O (R00177, EC 2.5.1.6). Catalysed by S-adenosylmethionine synthetase: metK (LCH97_15525).
- Cob(I)alamin => Cobamide coenzyme. ATP + Cob(I)alamin <=> Triphosphate + Cobamide coenzyme (R01492, EC 2.5.1.17). Catalysed by cob(I)alamin adenosyltransferase: cobO.
- THF-polyglutamate <=> THF-polyglutamate. ATP + THF-polyglutamate(n) + L-Glutamate <=> ADP + Orthophosphate + THF-polyglutamate(n+1) (R04241, EC 6.3.2.17). Catalysed by dihydrofolate synthase / folylpolyglutamate synthase: folC.

Other genes on the map
- folK (LCH97_05980): 2-amino-4-hydroxy-6-hydroxymethyldihydropteridine diphosphokinase [K00950; EC 2.7.6.3]

Modules complete in this genome
- Adenine ribonucleotide biosynthesis, IMP => ADP,ATP (M00049)
- Ubiquinone biosynthesis, prokaryotes, chorismate (+ polyprenyl-PP) => ubiquinol (M00117)
- Glutathione biosynthesis, glutamate => glutathione (M00118)
- Coenzyme A biosynthesis, pantothenate => CoA (M00120)
- Heme biosynthesis, plants and bacteria, glutamate => heme (M00121)
- Cobalamin biosynthesis, cobyrinate a,c-diamide => cobalamin (M00122)
- Biotin biosynthesis, pimeloyl-ACP/CoA => biotin (M00123)
- Pimeloyl-ACP biosynthesis, BioC-BioH pathway, malonyl-ACP => pimeloyl-ACP (M00572)
- Lipoic acid biosynthesis, plants and bacteria, octanoyl-ACP => dihydrolipoyl-E2/H (M00881)
